Cardiolipin Biosynthesis CL(i-12:0/i-20:0/i-20:0/a-15:0) (SMP0053901, PW054809)

Organism: Homo sapiens
Category: Disease

Description:
Cardiolipin (CL) is an important component of the inner mitochondrial membrane where it constitutes about 20% of the total lipid composition. It is essential for the optimal function of numerous enzymes that are involved in mitochondrial energy metabolism. (Wikipedia) Cardiolipin biosynthesis occurs mainly in the mitochondria, but there also exists an alternative synthesis route for CDP-diacylglycerol that takes place in the endoplasmic reticulum. This second route may supplement this pathway. All membrane-localized enzymes are coloured dark green in the image. First, dihydroxyacetone phosphate (or glycerone phosphate) from glycolysis is used by the cytosolic enzyme glycerol-3-phosphate dehydrogenase [NAD(+)] to synthesize sn-glycerol 3-phosphate. Second, the mitochondrial outer membrane enzyme glycerol-3-phosphate acyltransferase esterifies an acyl-group to the sn-1 position of sn-glycerol 3-phosphate to form 1-acyl-sn-glycerol 3-phosphate (lysophosphatidic acid or LPA). Third, the enzyme 1-acyl-sn-glycerol-3-phosphate acyltransferase converts LPA into phosphatidic acid (PA or 1,2-diacyl-sn-glycerol 3-phosphate) by esterifying an acyl-group to the sn-2 position of the glycerol backbone. PA is then transferred to the inner mitochondrial membrane to continue cardiolipin synthesis. Fourth, magnesium-dependent phosphatidate cytidylyltransferase catalyzes the conversion of PA into CDP-diacylglycerol. Fifth, CDP-diacylglycerol--glycerol-3-phosphate 3-phosphatidyltransferase synthesizes phosphatidylglycerophosphate (PGP). Sixth, phosphatidylglycerophosphatase and protein-tyrosine phosphatase dephosphorylates PGP to form phosphatidylglycerol (PG). Last, cardiolipin synthase catalyzes the synthesis of cardiolipin by transferring a phosphatidyl group from a second CDP-diacylglycerol to PG. It requires a divalent metal cation cofactor. Newly synthesized cardiolipins undergo remodeling, a process carried out by the enzyme tafazzin. A mutated tafazzin gene disrupts this post-synthetic remodeling and causes Barth syndrome (BTHS), an X-linked human disease (PMID: 16973164). BTHS patients seem to lack acyl specificity and consequently, many potential cardiolipin species can exist (PMID: 16226238).

Proteins:
Phosphatidate cytidylyltransferase 2 (CDS2, O95674); Cardiolipin synthase (CRLS1, Q9UJA2); CDP-diacylglycerol--glycerol-3-phosphate 3-phosphatidyltransferase, mitochondrial (PGS1, Q32NB8); Glycerol-3-phosphate acyltransferase 1, mitochondrial (GPAM, Q9HCL2); Glycerol-3-phosphate dehydrogenase [NAD(+)], cytoplasmic (GPD1, P21695); Phosphatidylglycerophosphatase and protein-tyrosine phosphatase 1 (PTPMT1, Q8WUK0); 1-acyl-sn-glycerol-3-phosphate acyltransferase epsilon (AGPAT5, Q9NUQ2)

Metabolites:
CDP-DG(i-12:0/i-20:0); CDP-DG(i-20:0/a-15:0); CL(i-12:0/i-20:0/i-20:0/a-15:0); Coenzyme A; Cytidine monophosphate; Cytidine triphosphate; Dihydroxyacetone phosphate; Glycerol 3-phosphate; Hydrogen Ion; Isododecanoyl-CoA; Isoeicosanoyl-CoA; LPA(i-12:0/0:0); NAD; NADH; PA(i-12:0/i-20:0); PG(i-12:0/i-20:0); PGP(i-12:0/i-20:0); Phosphate; Pyrophosphate; Water

Reactions and transport:
1. NADH + Dihydroxyacetone phosphate + Hydrogen Ion => NAD + Glycerol 3-phosphate; catalysed by Glycerol-3-phosphate dehydrogenase [NAD(+)], cytoplasmic (GPD1)
2. Isododecanoyl-CoA + Glycerol 3-phosphate => Coenzyme A + LPA(i-12:0/0:0); catalysed by Glycerol-3-phosphate acyltransferase 1, mitochondrial (GPAM)
3. LPA(i-12:0/0:0) + Isoeicosanoyl-CoA => Coenzyme A + PA(i-12:0/i-20:0); catalysed by 1-acyl-sn-glycerol-3-phosphate acyltransferase epsilon (AGPAT5)
4. Cytidine triphosphate + PA(i-12:0/i-20:0) => CDP-DG(i-12:0/i-20:0) + Pyrophosphate; catalysed by Phosphatidate cytidylyltransferase 2 (CDS2); EC 2.7.7.41
5. CDP-DG(i-12:0/i-20:0) + Glycerol 3-phosphate => Cytidine monophosphate + PGP(i-12:0/i-20:0); catalysed by CDP-diacylglycerol--glycerol-3-phosphate 3-phosphatidyltransferase, mitochondrial (PGS1); EC 2.7.8.5
6. Water + PGP(i-12:0/i-20:0) => Phosphate + PG(i-12:0/i-20:0); catalysed by Phosphatidylglycerophosphatase and protein-tyrosine phosphatase 1 (PTPMT1)
7. CDP-DG(i-20:0/a-15:0) + PG(i-12:0/i-20:0) => Cytidine monophosphate + CL(i-12:0/i-20:0/i-20:0/a-15:0); catalysed by Cardiolipin synthase (CRLS1)

Linked pathways:
Glycolysis via Dihydroxyacetone phosphate

References:
PMID 16678169, PMID 21173190, PMID 22409430, PMID 18238778, PMID 16460752, PMID 24549054, PMID 7772607, PMID 14702039, PMID 17974005